1496.897 (emmamglass/PATHGENN): Chlorocyclohexane and chlorobenzene degradation
Organism: Clostridioides difficile
7 reactions and 4 genes.
The model file names no subsystems; reactions are grouped by the subsystem or pathway that their identifiers have in BiGG, VMH, KEGG or MetaCyc, so a group may be only a fragment of its pathway.
Identifiers like pla:Plav_2252 are KEGG genes, often of other species, which seem to stand in for this genome's matching genes.

1. 4-carboxymethylenebut-2-en-4-olide lactonohydrolase (rxn38509_c), EC 3.1.1.45
   trans-4-Carboxymethylenebut-2-en-4-olide + H2O <=> Maleylacetate + H+  (cytosol)
   Genes: pla:Plav_2252 or mgy:MGMSRv2__3679

2. 4-Carboxymethylenebut-2-en-4-olide lactonohydrolase (rxn38059_c), EC 3.1.1.45
   4-Carboxymethylenebut-2-en-4-olide + H2O <=> H+ + Maleylacetate  (cytosol)
   Genes: pla:Plav_2252 or mgy:MGMSRv2__3679

3. 4-carboxymethylenebut-2-en-4-olide lactonohydrolase (rxn04650_c), EC 3.1.1.45
   2,5-Dichloro-carboxymethylenebut-2-en-4-olide + H2O => 2,5-Dichloro-4-oxohex-2-enedioate + H+  (cytosol)
   Genes: pla:Plav_2252 or mgy:MGMSRv2__3679

4. 2,3,5-trichlorodienelactone lactonohydrolase (rxn15998_c), EC 3.1.1.45
   2,3,5-Trichlorodienelactone + H2O => 2,3,5-Trichloromaleylacetate + H+  (cytosol)
   Genes: pla:Plav_2252 or mgy:MGMSRv2__3679

5. rxn03691 (rxn03691_c), EC 5.5.1.1
   3-Chloro-cis,cis-muconate + H+ <=> Cl- + Protoanemonin + CO2  (cytosol)
   Genes: psuu:Psuf_018500

6. Chloroacetic acid halidohydrolase (rxn03599_c), EC 3.8.1.2, 3.8.1.3
   H2O + Chloroacetic acid <=> Glycolate + H+ + Cl-  (cytosol)
   Genes: cdf:CD630_17350

7. Protoanemonin lactonohydrolase (rxn03800_c), EC 3.1.1.45
   Protoanemonin + H2O <=> cis-Acetylacrylate + H+  (cytosol)
   Genes: pla:Plav_2252 or mgy:MGMSRv2__3679

Genes: pla:Plav_2252, mgy:MGMSRv2__3679, psuu:Psuf_018500, cdf:CD630_17350